One subsystem of reduced_model_S14 (LewisLabUCSD/iCHO3K), a genome-scale metabolic model of an organism or community that the file does not name: 61 reactions and 28 genes.

- acetoacetate [cytosol] <=> acetoacetate [peroxisome]. acetoacetate intracellular transport unknown mechanism, no gene assigned.
- acetaldehyde [peroxisome] <=> acetaldehyde [cytosol]. acetaldehyde peroxisomal diffusion, no gene assigned.
- adp c10h12n5o10p2 [cytosol] <=> adp c10h12n5o10p2 [peroxisome]. ADP transporter, peroxisomal, encoded by Slc25a17.
- 1-alkyldihydroxyacetone phosphate [cytosol] <=> 1-alkyldihydroxyacetone phosphate [peroxisome]. alkyl glycerol phosphate transport, no gene assigned.
- 2-oxoglutarate [cytosol] <=> 2-oxoglutarate [peroxisome]. AKG transporter, peroxisome, no gene assigned.
- 2-oxoglutarate [cytosol] + isocitrate [peroxisome] <=> isocitrate [cytosol] + 2-oxoglutarate [peroxisome]. Active transport, no gene assigned.
- 2-oxoglutarate [cytosol] + isocitrate [mitochondrion] <=> 2-oxoglutarate [mitochondrion] + isocitrate [cytosol]. Oxoglutarate/isocitrate carrier, mitochondrial, encoded by Slc25a1.
- amp c10h12n5o7p [cytosol] <=> amp c10h12n5o7p [peroxisome]. AMP transporter, peroxisome, encoded by Slc25a17.
- atp c10h12n5o13p3 [cytosol] + h2o [cytosol] + arachidyl coenzyme a [cytosol] => H+ [cytosol] + phosphate [cytosol] + adp c10h12n5o10p2 [cytosol] + arachidyl coenzyme a [peroxisome]. fatty acid intracellular transport, encoded by Slc27a1 or Slc27a4 or Cd36.
- d-aspartate(1-) [peroxisome] <=> d-aspartate(1-) [cytosol]. D-aspartate transport, peroxisomal, no gene assigned.
- CoA [cytosol] <=> CoA [peroxisome]. coenzyme A transport, peroxisomal, encoded by Slc25a17.
- (5z,9e,14z)-(8xi,11r,12s)-11,12-epoxy-8-hydroxyicosa-5,9,14-trienoate [peroxisome] <=> (5z,9e,14z)-(8xi,11r,12s)-11,12-epoxy-8-hydroxyicosa-5,9,14-trienoate [extracellular space]. EDRxns038, encoded by Slc27a1.
- atp c10h12n5o13p3 [cytosol] + h2o [cytosol] + eicosatetranoyl coenzyme a [cytosol] => H+ [cytosol] + phosphate [cytosol] + adp c10h12n5o10p2 [cytosol] + eicosatetranoyl-coa; (8z,11z,14z,17z)-eicosatetraenoyl-coa [peroxisome]. fatty acid intracellular transport, encoded by Abcd1 and Abcd2.
- ethanol [cytosol] <=> ethanol [peroxisome]. ethanol reversible peroxisomal transport, no gene assigned.
- FADH2 [cytosol] <=> FADH2 [peroxisome]. FADH2 transporter, peroxisomal, no gene assigned.
- FAD [cytosol] <=> FAD [peroxisome]. FAD transporter, peroxisomal, encoded by Slc25a17.
- formyl-coa(4-) [peroxisome] <=> formyl-coa(4-) [cytosol]. formyl coa transport, no gene assigned.
- farnesyl diphosphate [peroxisome] <=> farnesyl diphosphate [endoplasmic reticulum]. lipid, flip-flop intracellular transport, no gene assigned.
- hydrogen peroxide [cytosol] <=> hydrogen peroxide [peroxisome]. hydrogen peroxide peroxisomal transport via diffusion, no gene assigned.
- hexacosanoyl coa n c260coa c47h82n7o17p3s [cytosol] <=> hexacosanoyl coa n c260coa c47h82n7o17p3s [peroxisome]. fatty acid intracellular transport, no gene assigned.
- (25r)-3alpha,7alpha,12alpha-trihydroxy-5beta-cholestan-26-oyl coenzyme a [cytosol] <=> 3alpha,7alpha,12alpha-trihydroxy-5beta-cholestanoyl-coa [peroxisome]. 7Alpha-Hydroxycholest-4-En-3-One 12Alpha-Hydroxylase, encoded by LOC100770995.
- atp c10h12n5o13p3 [cytosol] + h2o [cytosol] + 13z-eicosenoyl coenzyme a [cytosol] => H+ [cytosol] + phosphate [cytosol] + adp c10h12n5o10p2 [cytosol] + 13z-eicosenoyl coenzyme a [peroxisome]. HMR_3017, encoded by Idh3g or Pdzd4 or Abcd1 or Slc6a8 or Pnck or Dusp9 or Ssr4 or Srpk3 or Bcap31 or Plxnb3 or L1cam.
- 17z-hexacosenoyl coenzyme a [cytosol] => 17z-hexacosenoyl coenzyme a [peroxisome]. HMR 3023, encoded by Abcd1.
- hypoxanthine [cytosol] => hypoxanthine [peroxisome]. hypoxanthine diffusion in peroxisome, no gene assigned.
- (s)-malate(2-) [peroxisome] <=> (s)-malate(2-) [cytosol]. Transport reaction for malate, no gene assigned.
- NADH [cytosol] <=> NADH [peroxisome]. NADH transporter, peroxisome, encoded by Slc25a17.
- NAD+ [peroxisome] <=> NAD+ [cytosol]. transport of NAD into peroxisome, no gene assigned.
- ammonium [cytosol] <=> ammonium [peroxisome]. ammonia peroxisomal transport, encoded by Pxmp2 or Pex11a or LOC100771214.
- atp c10h12n5o13p3 [cytosol] + h2o [cytosol] + 9-octadecenoyl-coa; cis-9-octadecenoyl-coa [cytosol] <=> H+ [cytosol] + phosphate [cytosol] + adp c10h12n5o10p2 [cytosol] + 9-octadecenoyl coenzyme a [peroxisome]. fatty acid intracellular transport, no gene assigned.
- phosphate [cytosol] <=> phosphate [peroxisome]. Phosphate transporter, peroxisome, no gene assigned.
- pristanic acid [peroxisome] <=> pristanic acid [cytosol]. prist peroxisomal transport, no gene assigned.
- rtotal c [cytosol] <=> rtotal [peroxisome]. fatty acid intracellular transport, no gene assigned.
- phytanoyl-coa(4-) [cytosol] <=> phytanoyl-coa(4-) [peroxisome]. Sterol carrier protein 2, encoded by Scp2.
- 4,8 dimethylnonanoyl-coa [cytosol] <=> 4,8 dimethylnonanoyl-coa [peroxisome]. Sterol carrier protein 2, encoded by Scp2.
- succinate [cytosol] <=> succinate [peroxisome]. succinate transporter, peroxisome, no gene assigned.
- tetracosahexaenoyl coenzyme a [cytosol] <=> tetracosahexaenoyl coenzyme a [peroxisome]. fatty acid intracellular transport, no gene assigned.
- tetracosapentaenoyl coenzyme a, n-3 [cytosol] <=> tetracosapentaenoyl coenzyme a, n-3 [peroxisome]. fatty acid intracellular transport, no gene assigned.
- tetracosapentaenoyl coenzyme a, n-6 [cytosol] <=> tetracosapentaenoyl coenzyme a, n-6 [peroxisome]. fatty acid intracellular transport, no gene assigned.
- tetracosatetraenoyl coenzyme a [cytosol] <=> tetracosatetraenoyl coenzyme a [peroxisome]. fatty acid intracellular transport, no gene assigned.
- urate c5h4n4o3 [peroxisome] => urate c5h4n4o3 [cytosol]. urate export from peroxisome, no gene assigned.
- taurine c2h7no3s [cytosol] => taurine c2h7no3s [peroxisome]. Neurotransmitter:Sodium Symporter (NSS) TCDB:2.A.22.3.3, encoded by Slc6a6.
- (r)-mevalonate; 3,5-dihydroxy-3-methylvaleric acid [cytosol] <=> (r)-mevalonate; 3,5-dihydroxy-3-methylvaleric acid [peroxisome]. MCT 1 Transport reaction, encoded by Slc16a1.
- dihydroxyacetone phosphate [cytosol] <=> dihydroxyacetone phosphate [peroxisome]. Free diffusion, no gene assigned.
- atp c10h12n5o13p3 [cytosol] + h2o [cytosol] + arachidonic acid [cytosol] => H+ [cytosol] + phosphate [cytosol] + adp c10h12n5o10p2 [cytosol] + arachidonic acid [peroxisome]. ATP-binding Cassette (ABC) TCDB:3.A.1.203.3, encoded by Abca1.
- atp c10h12n5o13p3 [cytosol] + h2o [cytosol] + linoleic coenzyme a [cytosol] => H+ [cytosol] + phosphate [cytosol] + adp c10h12n5o10p2 [cytosol] + linoleic coenzyme a [peroxisome]. ATP-binding Cassette (ABC) TCDB:3.A.1.203.3, encoded by Abcd1.
- H+ [peroxisome] + (s)-lactate [peroxisome] <=> H+ [cytosol] + (s)-lactate [cytosol]. Major Facilitator(MFS) TCDB:2.A.1.13.1, encoded by Slc16a1.
- atp c10h12n5o13p3 [cytosol] + h2o [cytosol] + 3alpha,7alpha,12alpha-trihydroxy-5beta-cholestanoate [cytosol] => H+ [cytosol] + phosphate [cytosol] + adp c10h12n5o10p2 [cytosol] + 3alpha,7alpha,12alpha-trihydroxy-5beta-cholestanoate [peroxisome]. ATP-binding Cassette (ABC) TCDB:3.A.1.203.1, encoded by Abcd3.
- atp c10h12n5o13p3 [cytosol] + h2o [cytosol] + 3alpha,7alpha-dihydroxy-5beta-cholestanate [cytosol] => H+ [cytosol] + phosphate [cytosol] + adp c10h12n5o10p2 [cytosol] + 3alpha,7alpha-dihydroxy-5beta-cholestanate [peroxisome]. ATP-binding Cassette (ABC) TCDB:3.A.1.203.1, encoded by Abcd3.
- 25(r)tetrahca coenzyme a [cytosol] <=> 25(r)tetrahca coenzyme a [peroxisome]. Transport of 25(r)tetrahca coenzyme a, peroxisomal, no gene assigned.
- 3,7,24thca coenzyme a [cytosol] <=> 3,7,24thca coenzyme a [peroxisome]. Transport of 3,7,24thca coenzyme a, peroxisomal, no gene assigned.
- o-alkylglycerone phosphate(2-) [cytosol] <=> o-alkylglycerone phosphate(2-) [peroxisome]. HMR_7596, no gene assigned.
- 5,8,11,14,17-eicosapentenoic acid [cytosol] <=> 5,8,11,14,17-eicosapentenoic acid [peroxisome]. HMR_2575, no gene assigned.
- butyryl carnitine [peroxisome] <=> butyryl carnitine [cytosol]. Transport of Bytyrylcarnitine from Peroxisomes, encoded by Slc25a20.
- butanoyl-coa + l-carnitine <=> CoA + butyryl carnitine in the peroxisome. Esterification of Butyrylcoa to Butyrylcarnitine for Transport, encoded by Crot.
- l-carnitine + hexanoyl-coa (n-c6:0coa) <=> CoA + hexanoyl carnitine in the peroxisome. Esterification of Of Hexanoylcoa for Transport into Cytosol, encoded by Crot.
- hexanoyl carnitine [peroxisome] <=> hexanoyl carnitine [cytosol]. Transport of Hexanoylcarnitine into Cytosol, encoded by Slc25a20.
- l-carnitine [cytosol] + propionyl-carnitine [peroxisome] => l-carnitine [peroxisome] + propionyl-carnitine [cytosol]. carnitine-propcarnitine carrier, peroxisomal, no gene assigned.
- l-carnitine [peroxisome] + Malonylcarnitine [cytosol] => l-carnitine [cytosol] + Malonylcarnitine [peroxisome]. carnitine/acyl carnitine translocase, peroxisome, no gene assigned.
- l-carnitine [cytosol] + octanoyl carnitine [peroxisome] => l-carnitine [peroxisome] + octanoyl carnitine [cytosol]. carnitine/acyl carnitine translocase, peroxisome, encoded by Crot.
- l-carnitine [cytosol] + linoleyl carnitine [peroxisome] => l-carnitine [peroxisome] + linoleyl carnitine [cytosol]. carnitine/acyl carnitine translocase, peroxisome, no gene assigned.
- l-carnitine [cytosol] + c20:4 carnitine [endoplasmic reticulum] <=> l-carnitine [endoplasmic reticulum] + c20:4 carnitine [cytosol]. carnitine/acyl carnitine translocase, ER, no gene assigned.

Genes: Slc25a17, Slc27a1, Slc27a4, Cd36, Slc25a20, Crot, Abcd1, Abcd2, LOC100770995, Idh3g, Pdzd4, Slc6a8, Pnck, Dusp9, Ssr4, Srpk3, Bcap31, Plxnb3, L1cam, Pxmp2, Pex11a, LOC100771214, Scp2, Slc6a6, Slc16a1, Slc25a1, Abca1, Abcd3

Subsystem: TRANSPORT, PEROXISOMAL